Glutamate metabolism in an organism or community that the file does not name
Subsystem of P1_B4 (Mvgnu/glyclact), a genome-scale metabolic model of an organism or community that the file does not name. It holds 6 reactions and 7 genes.
The model file names no subsystems; reactions are grouped by the subsystem or pathway that their identifiers have in BiGG, VMH, KEGG or MetaCyc, so a group may be only a fragment of its pathway.

1. Glutamine synthetase (GLNS), EC 6.3.1.2
   ATP + L-Glutamate + Ammonium => ADP + L-Glutamine + H+ + Phosphate  (cytosol)
   Genes: PKLBCIOL_06472

2. Glutaminase (GLUN), EC 1.4.1.13, 1.4.7.1, 3.5.1.2, 3.5.1.38, 4.3.3.6, 6.3.4.2, 6.3.5.2, 6.3.5.4, 6.3.5.5
   L-Glutamine + H2O => L-Glutamate + Ammonium  (cytosol)
   Genes: PKLBCIOL_03489 or PKLBCIOL_06376

3. Glutamate Decarboxylase (GLUDC), EC 4.1.1.15
   L-Glutamate + H+ => 4-Aminobutanoate + CO2  (cytosol)
   Genes: PKLBCIOL_04399 or PKLBCIOL_05843

4. Glutamate dehydrogenase  NAD (GLUDxi), EC 1.4.1.2, 1.4.1.3, 1.4.1.4
   L-Glutamate + H2O + Nicotinamide adenine dinucleotide <=> 2-Oxoglutarate + H+ + Nicotinamide adenine dinucleotide - reduced + Ammonium  (cytosol)
   Genes: PKLBCIOL_04037

5. Glutamate synthase  NADH2 (GLUSx), EC 1.4.1.14
   2-Oxoglutarate + L-Glutamine + H+ + Nicotinamide adenine dinucleotide - reduced => 2 L-Glutamate + Nicotinamide adenine dinucleotide  (cytosol)
   Genes: PKLBCIOL_04465

6. Glutamate synthase (NADPH) (GLUSy), EC 1.4.1.13
   2-Oxoglutarate + L-Glutamine + H+ + Nicotinamide adenine dinucleotide phosphate - reduced => 2 L-Glutamate + Nicotinamide adenine dinucleotide phosphate  (cytosol)
   Genes: PKLBCIOL_04465

Genes: PKLBCIOL_06472, PKLBCIOL_04399, PKLBCIOL_05843, PKLBCIOL_04037, PKLBCIOL_03489, PKLBCIOL_06376, PKLBCIOL_04465